P3_A10 (Mvgnu/glyclact): Arginine and proline metabolism
Organism: an organism or community that the file does not name
34 reactions and 35 genes.
The model file names no subsystems; reactions are grouped by the subsystem or pathway that their identifiers have in BiGG, VMH, KEGG or MetaCyc, so a group may be only a fragment of its pathway.

1. Acetylornithine deacetylase, EC 3.5.1.14, 3.5.1.16
   N2-Acetyl-L-ornithine + H2O => Acetate + Ornithine  (cytosol)
   Genes: HBJIPAMK_01815 or HBJIPAMK_02575

2. Ornithine carbamoyltransferase, EC 2.1.3.3
   Carbamoyl phosphate + Ornithine <=> L-Citrulline + H+ + Phosphate  (cytosol)
   Genes: HBJIPAMK_03867

3. Argininosuccinate synthase, EC 6.3.4.5
   L-Aspartate + ATP + L-Citrulline => AMP + N(omega)-(L-Arginino)succinate + H+ + Diphosphate  (cytosol)
   Genes: HBJIPAMK_03868

4. Argininosuccinate lyase, EC 4.3.2.1
   N(omega)-(L-Arginino)succinate <=> L-Arginine + Fumarate  (cytosol)
   Genes: HBJIPAMK_03149 or HBJIPAMK_03869

5. Arginine decarboxylase, EC 4.1.1.19
   L-Arginine + H+ => Agmatine + CO2  (cytosol)
   Genes: HBJIPAMK_02377

6. Agmatinase, EC 3.5.3.11
   Agmatine + H2O => Putrescine + Urea  (cytosol)
   Genes: HBJIPAMK_03583 or HBJIPAMK_06223

7. Putrescine Transaminase, EC 2.6.1.29, 2.6.1.82
   2-Oxoglutarate + Putrescine => 4-Aminobutanal + L-Glutamate  (cytosol)
   Genes: HBJIPAMK_05234

8. Aminobutyraldehyde dehydrogenase, EC 1.2.1.-, 1.2.1.19, 1.2.1.3
   4-Aminobutanal + H2O + NAD+ => 4-Aminobutanoate + 2 H+ + NADH  (cytosol)
   Genes: HBJIPAMK_05467 or HBJIPAMK_06185

9. 4-aminobutyrate transaminase, EC 2.6.1.19
   4-Aminobutanoate + 2-Oxoglutarate => L-Glutamate + Succinic semialdehyde  (cytosol)
   Genes: HBJIPAMK_00669

10. N-acetylglutamate synthase, EC 2.3.1.1
   Acetyl-CoA + L-Glutamate => N-Acetyl-L-glutamate + CoA + H+  (cytosol)
   Genes: HBJIPAMK_02622 or HBJIPAMK_06132

11. Acetylglutamate kinase, EC 2.7.2.8
   N-Acetyl-L-glutamate + ATP => N-Acetyl-L-glutamyl 5-phosphate + ADP  (cytosol)
   Genes: HBJIPAMK_06133

12. N-acetyl-g-glutamyl-phosphate reductase, EC 1.2.1.38
   N-Acetyl-L-glutamate 5-semialdehyde + NADP+ + Phosphate <=> N-Acetyl-L-glutamyl 5-phosphate + H+ + NADPH  (cytosol)
   Genes: HBJIPAMK_05142

13. Acetylornithine transaminase, EC 2.6.1.11
   N2-Acetyl-L-ornithine + 2-Oxoglutarate <=> N-Acetyl-L-glutamate 5-semialdehyde + L-Glutamate  (cytosol)
   Genes: HBJIPAMK_00669 or HBJIPAMK_03866

14. Glutamate 5-kinase, EC 2.7.2.11
   ATP + L-Glutamate => ADP + L-Glutamate 5-phosphate  (cytosol)
   Genes: HBJIPAMK_00412

15. Glutamate-5-semialdehyde dehydrogenase, EC 1.2.1.41
   L-Glutamate 5-phosphate + H+ + NADPH => L-Glutamate 5-semialdehyde + NADP+ + Phosphate  (cytosol)
   Genes: HBJIPAMK_00413

16. Ornithine transaminase, EC 2.6.1.13
   2-Oxoglutarate + Ornithine <=> L-Glutamate 5-semialdehyde + L-Glutamate  (cytosol)
   Genes: HBJIPAMK_00669 or HBJIPAMK_06048

17. Succinate-semialdehyde dehydrogenase (NADP), EC 1.2.1.16, 1.2.1.79
   H2O + NADP+ + Succinic semialdehyde => 2 H+ + NADPH + Succinate  (cytosol)
   Genes: HBJIPAMK_01187

18. Spermidine synthase, EC 2.5.1.16
   S-Adenosylmethioninamine + Putrescine => 5-Methylthioadenosine + H+ + Spermidine  (cytosol)
   Genes: HBJIPAMK_01356 or HBJIPAMK_03582

19. Methylthioadenosine nucleosidase, EC 3.2.2.16, 3.2.2.9
   5-Methylthioadenosine + H2O => 5-Methylthio-D-ribose + Adenine  (cytosol)
   Genes: HBJIPAMK_02561

20. 5-methylthioribose kinase, EC 2.7.1.100
   5-Methylthio-D-ribose + ATP => 5-Methylthio-5-deoxy-D-ribose 1-phosphate + ADP + H+  (cytosol)
   Genes: HBJIPAMK_05508

21. 5-methylthioribose-1-phosphate isomerase, EC 5.3.1.23
   5-Methylthio-5-deoxy-D-ribose 1-phosphate <=> 5-Methylthio-5-deoxy-D-ribulose 1-phosphate  (cytosol)
   Genes: HBJIPAMK_05509

22. 5-Methylthio-5-deoxy-D-ribulose 1-phosphate dehydratase, EC 4.2.1.109
   5-Methylthio-5-deoxy-D-ribulose 1-phosphate => 2,3-diketo-5-methylthio-1-phosphopentane + H2O  (cytosol)
   Genes: HBJIPAMK_00417

23. Arginine racemase
   L-Arginine <=> D-Arginine  (cytosol)

24. Adenosylmethionine decarboxylase, EC 4.1.1.50
   S-Adenosyl-L-methionine + H+ => S-Adenosylmethioninamine + CO2  (cytosol)
   Genes: HBJIPAMK_00199

25. Aminopeptidase (pro-gly)
   H2O + L-Prolinylglycine => Glycine + L-Proline  (cytosol)

26. Proline oxidase  L proline  NAD, EC 1.5.1.2, 1.5.99.8
   NAD+ + L-Proline => 1-Pyrroline-5-carboxylate + 2 H+ + NADH  (cytosol)
   Genes: HBJIPAMK_00390

27. 1-pyrroline-5-carboxylate dehydrogenase, EC 1.2.1.88, 1.5.1.12
   1-Pyrroline-5-carboxylate + 2 H2O + NAD+ => L-Glutamate + H+ + NADH  (cytosol)
   Genes: HBJIPAMK_00389

28. Pyrroline-5-carboxylate reductase, EC 1.5.1.2
   1-Pyrroline-5-carboxylate + 2 H+ + NADPH => NADP+ + L-Proline  (cytosol)
   Genes: HBJIPAMK_00414 or HBJIPAMK_02607

29. PROR
   L-Proline <=> D-Proline + H+  (cytosol)

30. Pyrroline-5-carboxylate reductase(nadh), EC 1.5.1.2, 1.5.99.8
   1-Pyrroline-5-carboxylate + 2 H+ + NADH => NAD+ + L-Proline  (cytosol)
   Genes: HBJIPAMK_02607

31. Carbamoyl-phosphate synthase (glutamine-hydrolysing), EC 6.3.5.5
   2 ATP + L-Glutamine + H2O + Bicarbonate => 2 ADP + Carbamoyl phosphate + L-Glutamate + 2 H+ + Phosphate  (cytosol)
   Genes: HBJIPAMK_01744 or (HBJIPAMK_01744 and HBJIPAMK_01745)

32. Oxoarginine decarboxylase, EC 4.1.1.75
   2-Oxoarginine + H+ => CO2 + 4-Guanidinobutanal  (cytosol)

33. 4 Guanidinobutanoate, EC 1.2.1.54
   4-Guanidinobutanal + H2O + NAD+ => 4 Guanidinobutanoate + 2 H+ + NADH  (cytosol)

34. 4-Guanidinobutanoate amidinohydrolase, EC 3.5.3.7
   4 Guanidinobutanoate + H2O => 4-Aminobutanoate + Urea  (cytosol)

Genes: HBJIPAMK_00669, HBJIPAMK_05467, HBJIPAMK_06185, HBJIPAMK_06133, HBJIPAMK_02622, HBJIPAMK_06132, HBJIPAMK_01815, HBJIPAMK_02575, HBJIPAMK_03866, HBJIPAMK_00199, HBJIPAMK_03583, HBJIPAMK_06223, HBJIPAMK_05142, HBJIPAMK_02377, HBJIPAMK_03149, HBJIPAMK_03869, HBJIPAMK_03868, HBJIPAMK_01744, HBJIPAMK_01745, HBJIPAMK_00413, HBJIPAMK_00412, HBJIPAMK_00417, HBJIPAMK_02561, HBJIPAMK_05509, HBJIPAMK_05508, HBJIPAMK_03867, HBJIPAMK_06048, HBJIPAMK_00389, HBJIPAMK_00414, HBJIPAMK_02607, HBJIPAMK_00390, HBJIPAMK_05234, HBJIPAMK_01356, HBJIPAMK_03582, HBJIPAMK_01187